Path2Models BMID000000141947: Fatty acid degradation
Organism: Nocardiopsis dassonvillei (strain ATCC 23218 / DSM 43111 / IMRU 509 / JCM 7437 / NCTC 10488)
26 reactions and 19 genes.
The model assigns no subsystems; reactions are grouped by the KEGG pathway of their KEGG reaction, so a group may be only a fragment of its pathway. Arrows are two-way because the pipeline did not curate directions.

- H(+) + crotonoyl-CoA(4-) + FADH2 <=> H(+) + butanoyl-CoA + FAD in the intracellular. Butanoyl-CoA:oxygen 2-oxidoreductase (EC 1.3.3.6, 1.3.8.1, 1.3.8.7, 1.3.99.-, 1.3.99.2, 1.3.99.3), encoded by Ndas_1582 or Ndas_2921 or Ndas_3221.
- CoA + 3-oxohexanoyl-CoA <=> acetyl-CoA(4-) + butanoyl-CoA in the intracellular. butanoyl-CoA:acetyl-CoA C-butanoyltransferase (EC 2.3.1.155, 2.3.1.16, 2.3.1.9), encoded by Ndas_0081 or Ndas_0357 or Ndas_4162 or Ndas_2836.
- CoA + 3-oxooctanoyl-CoA <=> acetyl-CoA(4-) + hexanoyl-CoA in the intracellular. Hexanoyl-CoA:acetyl-CoA C-acyltransferase (EC 2.3.1.155, 2.3.1.16, 2.3.1.9), encoded by Ndas_2836.
- CoA + 3-oxodecanoyl-CoA <=> acetyl-CoA(4-) + octanoyl-CoA(4-) in the intracellular. Octanoyl-CoA:acetyl-CoA C-acyltransferase (EC 2.3.1.155, 2.3.1.16, 2.3.1.9), encoded by Ndas_2836.
- CoA + 3-oxolauroyl-CoA <=> acetyl-CoA(4-) + decanoyl-CoA in the intracellular. Decanoyl-CoA:acetyl-CoA C-acyltransferase (EC 2.3.1.155, 2.3.1.16, 2.3.1.9), encoded by Ndas_2836.
- CoA + 3-oxotetradecanoyl-CoA <=> acetyl-CoA(4-) + lauroyl-CoA(4-) in the intracellular. Lauroyl-CoA:acetyl-CoA C-acyltransferase (EC 2.3.1.155, 2.3.1.16, 2.3.1.9), encoded by Ndas_2836.
- CoA + 3-oxopalmitoyl-CoA(4-) <=> acetyl-CoA(4-) + myristoyl-CoA(4-) in the intracellular. myristoyl-CoA:acetylCoA C-myristoyltransferase (EC 2.3.1.155, 2.3.1.16, 2.3.1.9), encoded by Ndas_2836.
- CoA + acetoacetyl-CoA(4-) <=> 2 acetyl-CoA(4-) in the intracellular. Acetyl-CoA:acetyl-CoA C-acetyltransferase (EC 2.3.1.16, 2.3.1.9), encoded by Ndas_0081 or Ndas_0357 or Ndas_4162.
- H(+) + myristoyl-CoA(4-) + FAD <=> H(+) + FADH2 + trans-tetradec-2-enoyl-CoA in the intracellular. Tetradecanoyl-CoA:(acceptor) 2,3-oxidoreductase (EC 1.3.3.6, 1.3.8.7, 1.3.8.8, 1.3.8.9, 1.3.99.-, 1.3.99.13, 1.3.99.3), encoded by Ndas_2921 or Ndas_3221.
- H2O + trans-tetradec-2-enoyl-CoA <=> (S)-3-hydroxytetradecanoyl-CoA in the intracellular. (S)-3-Hydroxytetradecanoyl-CoA hydro-lyase (EC 4.2.1.17, 4.2.1.74), encoded by Ndas_5164.
- H(+) + lauroyl-CoA(4-) + FAD <=> H(+) + FADH2 + trans-dodec-2-enoyl-CoA(4-) in the intracellular. Lauroyl-CoA:(acceptor) 2,3-oxidoreductase (EC 1.3.3.6, 1.3.8.7, 1.3.8.8, 1.3.99.-, 1.3.99.13, 1.3.99.3), encoded by Ndas_2921 or Ndas_3221.
- H2O + trans-dodec-2-enoyl-CoA(4-) <=> (S)-3-hydroxylauroyl-CoA in the intracellular. (S)-3-Hydroxydodecanoyl-CoA hydro-lyase (EC 4.2.1.17, 4.2.1.74), encoded by Ndas_5164.
- H(+) + FADH2 + trans-dec-2-enoyl-CoA <=> H(+) + decanoyl-CoA + FAD in the intracellular. Decanoyl-CoA:(acceptor) 2,3-oxidoreductase (EC 1.3.3.6, 1.3.8.7, 1.3.8.8, 1.3.99.-, 1.3.99.13, 1.3.99.3), encoded by Ndas_2921 or Ndas_3221.
- H(+) + octanoyl-CoA(4-) + FAD <=> H(+) + FADH2 + trans-oct-2-enoyl-CoA in the intracellular. Octanoyl-CoA:oxygen 2-oxidoreductase (EC 1.3.3.6, 1.3.8.7, 1.3.8.8, 1.3.99.-, 1.3.99.13, 1.3.99.3), encoded by Ndas_2921 or Ndas_3221.
- H2O + trans-oct-2-enoyl-CoA <=> (S)-3-hydroxyoctanoyl-CoA in the intracellular. (S)-Hydroxyoctanoyl-CoA hydro-lyase (EC 4.2.1.17, 4.2.1.74), encoded by Ndas_5164.
- H(+) + FADH2 + trans-hex-2-enoyl-CoA <=> H(+) + hexanoyl-CoA + FAD in the intracellular. Hexanoyl-CoA:(acceptor) 2,3-oxidoreductase (EC 1.3.3.6, 1.3.8.1, 1.3.8.7, 1.3.8.8, 1.3.99.-, 1.3.99.13, 1.3.99.2, 1.3.99.3), encoded by Ndas_1582 or Ndas_2921 or Ndas_3221.
- H2O + crotonoyl-CoA(4-) <=> (S)-3-hydroxybutanoyl-CoA(4-) in the intracellular. (S)-3-Hydroxybutanoyl-CoA hydro-lyase (EC 4.2.1.-, 4.2.1.116, 4.2.1.17, 4.2.1.55), encoded by Ndas_5164.
- H(+) + NADH(2-) + acetoacetyl-CoA(4-) <=> (S)-3-hydroxybutanoyl-CoA(4-) + NAD(+) in the intracellular. (S)-3-Hydroxybutanoyl-CoA:NAD+ oxidoreductase (EC 1.1.1.157, 1.1.1.211, 1.1.1.35), encoded by Ndas_0352 or Ndas_1341 or Ndas_2483.
- H(+) + NADH(2-) + aldehyde <=> NAD(+) + a primary alcohol in the intracellular. primary_alcohol:NAD+ oxidoreductase (EC 1.1.1.1, 1.1.1.71), encoded by Ndas_1255 or Ndas_2247 or Ndas_3494.
- H2O + aldehyde + NAD(+) <=> 2 H(+) + NADH(2-) + fatty acid anion in the intracellular. Aldehyde:NAD+ oxidoreductase (EC 1.2.1.3, 1.2.1.5), encoded by Ndas_4883.
- H2O + trans-hex-2-enoyl-CoA <=> (S)-3-hydroxyhexanoyl-CoA in the intracellular. (S)-Hydroxyhexanoyl-CoA hydro-lyase (EC 4.2.1.-, 4.2.1.17, 4.2.1.74), encoded by Ndas_5164.
- H2O + trans-dec-2-enoyl-CoA <=> (S)-3-hydroxydecanoyl-CoA in the intracellular. (S)-Hydroxydecanoyl-CoA hydro-lyase (EC 4.2.1.17, 4.2.1.74), encoded by Ndas_5164.
- H(+) + CO(2) + crotonoyl-CoA(4-) + FADH2 <=> 2 H(+) + glutaryl-CoA(5-) + FAD in the intracellular. Glutaryl-CoA:(acceptor) 2,3-oxidoreductase (decarboxylating) (EC 1.3.8.6, 1.3.99.7), encoded by Ndas_0844.
- H(+) + palmitoyl-CoA + FAD <=> H(+) + FADH2 + (E)-hexadec-2-enoyl-CoA in the intracellular. Palmitoyl-CoA:oxygen 2-oxidoreductase (EC 1.3.3.6, 1.3.8.7, 1.3.8.8, 1.3.8.9, 1.3.99.-, 1.3.99.13, 1.3.99.3), encoded by Ndas_2921 or Ndas_3221.
- H2O + (E)-hexadec-2-enoyl-CoA <=> (S)-3-hydroxypalmitoyl-CoA in the intracellular. (S)-3-Hydroxyhexadecanoyl-CoA hydro-lyase (EC 4.2.1.17, 4.2.1.74), encoded by Ndas_5164.
- diphosphate(3-) + AMP + palmitoyl-CoA <=> palmitate + CoA + ATP in the intracellular. Palmitate:CoA ligase (AMP-forming) (EC 6.2.1.12, 6.2.1.3), encoded by Ndas_3131 or Ndas_3196 or Ndas_3333.